Butanoate metabolism in Geotalea daltonii FRC-32
Subsystem of KBase model GCF_000022265.1, a genome-scale metabolic model of Geotalea daltonii FRC-32. It holds 4 reactions and 8 genes.
The model file names no subsystems; reactions are grouped by the subsystem or pathway that their identifiers have in BiGG, VMH, KEGG or MetaCyc, so a group may be only a fragment of its pathway.

reaction | equation | compartment | EC | gene rule | PMID
Acetoacetate:CoA ligase (AMP-forming) | ATP + CoA + Acetoacetate → PPi + AMP + H+ + Acetoacetyl-CoA | cytosol | 6.2.1.16 | GEOB_RS14630 and GEOB_RS16070 and GEOB_RS10935 | -
acetyl-CoA: 4-hydroxybutanoate CoA transferase | Acetyl-CoA + 4-Hydroxybutanoate ⇌ Acetate + 4-Hydroxybutyryl-CoA | cytosol | 2.8.3.- | GEOB_RS12920 and GEOB_RS10920 | -
butanoyl-CoA:phosphate butanoyltransferase | Phosphate + Butyryl-CoA ⇌ CoA + Butanoylphosphate | cytosol | 2.3.1.19 | GEOB_RS00720 | -
ATP:butanoate 1-phosphotransferase | ATP + Butyrate ⇌ ADP + Butanoylphosphate | cytosol | 2.7.2.7 | GEOB_RS00565 and GEOB_RS00715 | -